One subsystem of GCF_019131515.1 (pascalaldo/bigg_models_data), a genome-scale metabolic model of an organism or community that the file does not name: 3 reactions and 2 genes.
The model file names no subsystems; reactions are grouped by the subsystem or pathway that their identifiers have in BiGG, VMH, KEGG or MetaCyc, so a group may be only a fragment of its pathway.

1. SERDA
   L-Serine → 2-aminoprop-2-enoate + H2O + H+  (cytosol)
   Genes: CLOINNGCF_019131515_16260

2. APDH
   2-aminoprop-2-enoate + H2O + H+ → Ammonium + Pyruvate  (cytosol)

3. Serine racemase, EC 5.1.1.10, 5.1.1.18
   L-Serine ⇌ D-Serine  (cytosol)
   Genes: CLOINNGCF_019131515_00615
   Rhea 10980, 10981; KEGG R00589; MetaNetX MNXR104348

Genes: CLOINNGCF_019131515_16260, CLOINNGCF_019131515_00615

Subsystem: Glycine, serine and threonine metabolism